Pathway: Taurine and hypotaurine metabolism - Streptococcus mutans LJ23 (serotype k)
KEGG pathway smj00430
Organism: Streptococcus mutans LJ23 (serotype k) (Prokaryotes > Bacteria > Bacilli > Streptococcus)
The steps and any description are KEGG's general ones. This genome's genes are matched to them by orthology.
Class: Metabolism > Metabolism of other amino acids

Phosphate acetyltransferase-acetate kinase pathway, acetyl-CoA => acetate (module M00579, complete in this genome)
1. Acetyl-CoA <=> Acetyl phosphate. Acetyl-CoA + Orthophosphate <=> CoA + Acetyl phosphate (R00230, EC 2.3.1.8). Catalysed by phosphate acetyltransferase: eutD (SMULJ23_0989).
2. Acetyl phosphate <=> Acetate. ATP + Acetate <=> ADP + Acetyl phosphate (R00315, EC 2.7.2.1). Catalysed by acetate kinase: ackA (SMULJ23_0201).

Modules complete in this genome
* Phosphate acetyltransferase-acetate kinase pathway, acetyl-CoA => acetate (M00579)
